GCA_025147325.1 (dienerlab/2026_strain_course): PEPTIDOGLYCANSYN-PWY2
Organism: an organism or community that the file does not name
13 reactions and 9 genes.

1. Phosphoenolpyruvate:UDP-N-acetyl-D-glucosamine 1-carboxyvinyl-transferase, EC 2.5.1.7
   Phosphoenolpyruvate + UDP-N-acetylglucosamine → Phosphate + UDP-N-acetylglucosamine enolpyruvate  (cytosol)
   Genes: CP102262_1_3267

2. UDP-N-acetylmuramate:NADP+ oxidoreductase, EC 1.3.1.98
   H+ + NADH + UDP-N-acetylglucosamine enolpyruvate → NAD + UDP-MurNAc  (cytosol)
   Genes: CP102262_1_1944

3. UDP-N-acetylmuramate:L-alanine ligase (ADP-forming), EC 6.3.2.8
   ATP + L-Alanine + UDP-MurNAc → H+ + ADP + Phosphate + UDP-N-acetylmuramoyl-L-alanine  (cytosol)
   Genes: CP102262_1_834

4. UDP-N-acetylmuramoyl-L-alanine:D-glutamate ligase(ADP-forming), EC 6.3.2.9
   ATP + D-Glutamate + UDP-N-acetylmuramoyl-L-alanine → H+ + ADP + Phosphate + UDP-N-acetylmuramoyl-L-alanyl-D-glutamate  (cytosol)
   Genes: CP102262_1_837

5. UDP-N-acetylmuramoyl-L-alanyl-D-glutamate:(L)-meso-2,6-diaminoheptanedioate gamma-ligase (ADP-forming), EC 6.3.2.13
   ATP + meso-2,6-Diaminopimelate + UDP-N-acetylmuramoyl-L-alanyl-D-glutamate → H+ + ADP + Phosphate + UDP-N-acetylmuramoyl-L-alanyl-D-gamma-glutamyl-meso-2-6-diaminopimelate  (cytosol)
   Genes: CP102262_1_839

6. UDP-N-acetylmuramoyl-L-alanyl-D-glutamyl-meso-2,6-diaminoheptanedioate:D-alanyl-D-alanine ligase(ADP-forming), EC 6.3.2.10
   ATP + Ala-Ala + UDP-N-acetylmuramoyl-L-alanyl-D-gamma-glutamyl-meso-2-6-diaminopimelate → H+ + ADP + Phosphate + UDP-N-acetylmuramoyl-L-alanyl-D-glutamyl-6-carboxy-L-lysyl-D-alanyl- D-alanine  (cytosol)
   Genes: CP102262_1_920

7. UDP-N-acetylmuramoyl-L-alanyl-gamma-D-glutamyl-meso-2,6-diaminopimeloyl-D-alanyl-D-alanine:undecaprenyl-phosphate phospho-N-acetylmuramoyl-pentapeptide-transferase, EC 2.7.8.13
   UDP-N-acetylmuramoyl-L-alanyl-D-glutamyl-6-carboxy-L-lysyl-D-alanyl- D-alanine + Undecaprenylphosphate ⇌ UMP + Undecaprenyl-diphospho-N-acetylmuramoyl-L-alanyl-D-glutamyl-meso-2-6-diaminopimeloyl-D-alanyl-D-alanine  (cytosol)
   Genes: CP102262_1_838

8. UDPMurAc(oyl-L-Ala-D-gamma-Glu-L-Lys-D-Ala-D-Ala):undecaprenyl-phosphate phospho-N-acetylmuramoyl-pentapeptide-transferase, EC 2.7.8.13
   UDPMurAc(oyl-L-Ala-D-gamma-Glu-L-Lys-D-Ala-D-Ala) + Undecaprenylphosphate ⇌ UMP + MurAc(oyl-L-Ala-D-gamma-Glu-L-Lys-D-Ala-D-Ala)-diphospho- undecaprenol  (cytosol)
   Genes: CP102262_1_838

9. UDP-N-acetyl-D-glucosamine:N-acetyl-alpha-D-muramyl(oyl-L-Ala-gamma-D-Glu-L-Lys-D-Ala-D-Ala)-diphosphoundecaprenol 4-beta-N-acetylglucosaminlytransferase, EC 2.4.1.227
   UDP-N-acetylglucosamine + MurAc(oyl-L-Ala-D-gamma-Glu-L-Lys-D-Ala-D-Ala)-diphospho- undecaprenol ⇌ UDP + Undecaprenyl-diphospho-N-acetylmuramoyl-(N-acetylglucosamine)-L-alanyl-gamma-D-glutamyl-L-lysyl-D-alanyl-D-alanine  (cytosol)
   Genes: CP102262_1_835

10. UDP-N-acetyl-D-glucosamine:undecaprenyl-diphospho-N-acetylmuramoyl-L-alanyl-gamma-D-glutamyl-meso-2,6-diaminopimeloyl-D-alanyl-D-alanine 4-beta-N-acetylglucosaminlytransferase, EC 2.4.1.227
   UDP-N-acetylglucosamine + Undecaprenyl-diphospho-N-acetylmuramoyl-L-alanyl-D-glutamyl-meso-2-6-diaminopimeloyl-D-alanyl-D-alanine ⇌ UDP + Undecaprenyl-diphospho-N-acetylmuramoyl--N-acetylglucosamine-L-ala-D-glu-meso-2-6-diaminopimeloyl-D-ala-D-ala  (cytosol)
   Genes: CP102262_1_835

11. UDP-N-acetylmuramate:NADP+ oxidoreductase, EC 1.3.1.98
   H+ + NADPH + UDP-N-acetylglucosamine enolpyruvate → NADP + UDP-MurNAc  (cytosol)
   Genes: CP102262_1_1944

12. D-AlanineD-Alanine ligase (ADP-forming), EC 6.3.2.4
   ATP + 2 D-Alanine → H+ + ADP + Phosphate + Ala-Ala  (cytosol)
   Genes: CP102262_1_954

13. UDP-N-acetylmuramoyl-L-alanyl-D-glutamyl-L-lysine:alanyl-D-alanine ligase (ADP-forming), EC 6.3.2.10
   ATP + Ala-Ala + UDP-N-acetylmuramoyl-L-alanyl-D-glutamyl-L-lysine → H+ + ADP + Phosphate + UDP-N-acetylmuramoyl-L-alanyl-D-glutamyl-L-lysyl-D-alanyl-D-alanine  (cytosol)
   Genes: CP102262_1_920

Genes: CP102262_1_3267, CP102262_1_954, CP102262_1_837, CP102262_1_839, CP102262_1_1944, CP102262_1_834, CP102262_1_920, CP102262_1_835, CP102262_1_838